L_pla_gurobi (Anna-cell/mimeco): Sterol Biosynthesis
Organism: an organism or community that the file does not name
4 reactions and 4 genes.
The model file names no subsystems; reactions are grouped by the subsystem or pathway that their identifiers have in BiGG, VMH, KEGG or MetaCyc, so a group may be only a fragment of its pathway.

1. Hydroxymethylglutaryl CoA reductase, EC 1.1.1.34
   CoA + R Mevalonate + 2 NADP+ ⇌ 2 H+ + Hydroxymethylglutaryl CoA + 2 NADPH  (cytosol)
   Genes: WP_003642009.1
   MetaNetX MNXR100659

2. Mevalonate kinase  atp, EC 2.7.1.36
   ATP + R Mevalonate → R 5 Phosphomevalonate + ADP + H+  (cytosol)
   Genes: WP_003640469.1
   Rhea 17065, 17066; KEGG R02245; MetaNetX MNXR101495

3. Phosphomevalonate kinase, EC 2.7.4.2
   R 5 Phosphomevalonate + ATP → R 5 Diphosphomevalonate + ADP  (cytosol)
   Genes: WP_003644360.1
   Rhea 16341, 16342; KEGG R03245; MetaNetX MNXR103043

4. Diphosphomevalonate decarboxylase, EC 4.1.1.33
   R 5 Diphosphomevalonate + ATP → ADP + CO2 + Isopentenyl diphosphate + Phosphate  (cytosol)
   Genes: WP_003644361.1
   Rhea 23732, 23733; KEGG R01121; MetaNetX MNXR97776